reconA (resendislab/Modeling_Heterogeneity_Cancer_Metabolism_MICOM): Oxidative phosphorylation
Organism: Homo sapiens
4 reactions and 25 genes.

reaction | equation | compartment | EC | gene rule | PMID
inorganic diphosphatase | water + diphosphate(3-) -> proton + 2 hydrogenphosphate | cytoplasm | 3.6.1.1 | LHPP or PPA1 | 10542310, 15533045
glycerophosphate shuttle for trasnfer of reducing equivalents | FAD + sn-glycerol 3-phosphate(2-) -> FADH2(2-) + glycerone phosphate(2-) | mitochondrion | - | - | -
cytochrome c oxidase, mitochondrial Complex IV | dioxygen + 4 ferrocytochrome c + 4 proton -> 2 water + 4 ferricytochrome c | mitochondrion | 1.9.3.1 | (UQCRB and UQCRC1 and UQCRC2 and UQCRFS1 and UQCRH and COX4I1 and COX5A and COX5B and COX6A1 and COX6A2 and COX6B1 and COX6C and COX7A2 and COX7B and COX7C and COX8A and COX7B2 and COX8C and CYC1 and UQCRQ and UQCR11 and UQCR10 and MT-CYB) or (UQCRB and UQCRC1 and UQCRC2 and UQCRFS1 and UQCRH and CYC1 and UQCRQ and UQCR11 and UQCR10 and MT-CYB) | -
ubiquinol-6 cytochrome c reductase, Complex III | 2 proton [mitochondrion] + 2 ferricytochrome c [mitochondrion] + ubiquinol-10 [mitochondrion] -> 4 proton [mitochondrial intermembrane space] + coenzyme Q10 [mitochondrion] + 2 ferrocytochrome c [mitochondrion] | several | - | UQCRB and UQCRC1 and UQCRC2 and UQCRFS1 and UQCRH and CYC1 and UQCRQ and UQCR11 and UQCR10 and MT-CYB | 10453733, 11047755

Genes: LHPP, PPA1, UQCRB, UQCRC1, UQCRC2, UQCRFS1, UQCRH, COX4I1, COX5A, COX5B, COX6A1, COX6A2, COX6B1, COX6C, COX7A2, COX7B, COX7C, COX8A, COX7B2, COX8C, CYC1, UQCRQ, UQCR11, UQCR10, MT-CYB